One subsystem of Microcystis_aeruginosa_SPC_777_net_KBase_model (jackmeersman/ComputationalBiologyResearch), a genome-scale metabolic model of Microcystis aeruginosa: 13 reactions and 25 genes.
The model file names no subsystems; reactions are grouped by the subsystem or pathway that their identifiers have in BiGG, VMH, KEGG or MetaCyc, so a group may be only a fragment of its pathway.

1. Succinate-semialdehyde:NADP+ oxidoreductase, EC 1.2.1.16, 1.2.1.79
   H2O + NADP + 4-Oxobutanoate → NADPH + Succinate + 2 H+  (cytosol_0)
   Genes: kb|g.32213.CDS.3324

2. S 1 pyrroline 5 carboxylate NAD oxidoreductase, EC 1.5.1.12
   2 H2O + NAD + 1-Pyrroline-5-carboxylate ⇌ NADH + L-Glutamate + H+  (cytosol_0)
   Genes: kb|g.32213.CDS.2542

3. L glutamine D fructose 6 phosphate isomerase deaminating, EC 2.6.1.16
   L-Glutamine + D-fructose-6-phosphate ⇌ L-Glutamate + D-Glucosamine phosphate  (cytosol_0)
   Genes: kb|g.32213.CDS.4122

4. L-Glutamate:ammonia ligase (ADP-forming), EC 6.3.1.2
   ATP + NH3 + L-Glutamate → ADP + Phosphate + L-Glutamine + H+  (cytosol_0)
   Genes: ((kb|g.32213.CDS.4326)) or ((kb|g.32213.CDS.2306))

5. L-Glutamine amidohydrolase, EC 3.5.1.2, 3.5.1.38, 6.3.5.4
   H2O + L-Glutamine → NH3 + L-Glutamate  (cytosol_0)
   Genes: ((kb|g.32213.CDS.2037 or kb|g.32213.CDS.2593)) or ((kb|g.32213.CDS.201 or kb|g.32213.CDS.3843))

6. L-Glutamate:NADP+ oxidoreductase (deaminating), EC 1.4.1.3, 1.4.1.4
   H2O + NADP + L-Glutamate ⇌ NADPH + NH3 + 2-Oxoglutarate + H+  (cytosol_0)
   Genes: kb|g.32213.CDS.3611

7. L-Aspartate:2-oxoglutarate aminotransferase, EC 2.6.1.1
   2-Oxoglutarate + L-Aspartate ⇌ L-Glutamate + Oxaloacetate  (cytosol_0)
   Genes: kb|g.32213.CDS.3402 or kb|g.32213.CDS.4051 or kb|g.32213.CDS.2590 or kb|g.32213.CDS.436 or kb|g.32213.CDS.297

8. L-Glutamate:NADP+ oxidoreductase (transaminating), EC 1.4.1.13
   NADP + 2 L-Glutamate ⇌ NADPH + 2-Oxoglutarate + L-Glutamine + H+  (cytosol_0)
   Genes: (kb|g.32213.CDS.2362) and (kb|g.32213.CDS.3752)

9. Succinate-semialdehyde:NAD+ oxidoreductase, EC 1.2.1.16, 1.2.1.24
   H2O + NAD + 4-Oxobutanoate → NADH + Succinate + 2 H+  (cytosol_0)
   Genes: kb|g.32213.CDS.3324

10. L-Alanine:NAD+ oxidoreductase (deaminating), EC 1.4.1.1
   H2O + NAD + L-Alanine ⇌ NADH + NH3 + Pyruvate + H+  (cytosol_0)
   Genes: kb|g.32213.CDS.1192

11. L-Asparagine amidohydrolase, EC 3.5.1.1, 3.5.1.38
   H2O + L-Asparagine → NH3 + L-Aspartate  (cytosol_0)
   Genes: kb|g.32213.CDS.1113

12. L-Citrulline:L-aspartate ligase (AMP-forming), EC 6.3.4.5
   ATP + L-Aspartate + Citrulline ⇌ PPi + AMP + 2 H+ + L-Argininosuccinate  (cytosol_0)
   Genes: kb|g.32213.CDS.5805

13. 2 Nomega L argininosuccinate arginine lyase fumarate forming, EC 4.3.2.1
   L-Argininosuccinate ⇌ L-Arginine + Fumarate  (cytosol_0)
   Genes: kb|g.32213.CDS.2126 or kb|g.32213.CDS.3609 or kb|g.32213.CDS.1404 or kb|g.32213.CDS.1487 or kb|g.32213.CDS.4110

Genes: kb|g.32213.CDS.3324, kb|g.32213.CDS.2126, kb|g.32213.CDS.3609, kb|g.32213.CDS.1404, kb|g.32213.CDS.1487, kb|g.32213.CDS.4110, kb|g.32213.CDS.4122, kb|g.32213.CDS.2542, kb|g.32213.CDS.4326, kb|g.32213.CDS.2306, kb|g.32213.CDS.2037, kb|g.32213.CDS.2593, kb|g.32213.CDS.201, kb|g.32213.CDS.3843, kb|g.32213.CDS.3611, kb|g.32213.CDS.1192, kb|g.32213.CDS.3402, kb|g.32213.CDS.4051, kb|g.32213.CDS.2590, kb|g.32213.CDS.436, kb|g.32213.CDS.297, kb|g.32213.CDS.5805, kb|g.32213.CDS.2362, kb|g.32213.CDS.3752, kb|g.32213.CDS.1113

Subsystem: Alanine, aspartate and glutamate metabolism